One subsystem of 699186.6 (emmamglass/Bacterial_Pathogens_GENRE_Database), a genome-scale metabolic model of Enterococcus faecalis R712: 21 reactions and 7 genes.
The model file names no subsystems; reactions are grouped by the subsystem or pathway that their identifiers have in BiGG, VMH, KEGG or MetaCyc, so a group may be only a fragment of its pathway.
Gene identifiers with a prefix, such as pta:HPL003_12505, appear to be sequence matches in KEGG and can belong to other species.

reaction | equation | compartment | EC | gene rule | PMID
1,2-Dihydronaphthalene-1,2-diol dehydrogenase | 1,2-Dihydronaphthalene-1,2-diol + NADP -> 1,2-Naphthalenediol + NADPH + H+ | cytosol | 1.3.1.20 | pta:HPL003_12505 or pkb:B4V02_20495 | -
Trichloroethanol:NAD+ oxidoreductase | Chloral hydrate + NADH + H+ <-> Trichloroethanol + H2O + NAD | cytosol | 1.1.1.1 | ene:ENT_01630 or btw:BF38_4662 or efa:EF1826 | -
glutathione-S-transferase | 2,3-Epoxyaflatoxin B1 + GSH <-> Aflatoxin B1exo-8,9-epoxide-GSH | cytosol | 2.5.1.18 | abs:AZOBR_p1130155 or sas:SAS0873 | -
1,1-Dichloroethylene-Epoxide:Glutathione S-(Chloroepoxyethyl)Transferase [2-(S-Glutathionyl)Acetyl-Chloride-Forming] | 2,2-Dichlorooxirane + GSH <-> 2-(S-Glutathionyl)acetyl chloride + H+ + Cl- | cytosol | 2.5.1.18 | abs:AZOBR_p1130155 or sas:SAS0873 | -
Trichloroethene:Glutathione S-(1,2-Dichlorovinyl)Transferase | TCE + GSH <-> DCVG + H+ + Cl- | cytosol | 2.5.1.18 | abs:AZOBR_p1130155 or sas:SAS0873 | -
2-(S-Glutathionyl)Acetyl-Chloride:Glutathione 2-(S-Glutathionyl)Acetyltransferase | GSH + 2-(S-Glutathionyl)acetyl chloride <-> 2-(S-Glutathionyl)acetyl glutathione + H+ + Cl- | cytosol | 2.5.1.18 | abs:AZOBR_p1130155 or sas:SAS0873 | -
Chloroacetyl-Chloride:Glutathione S-Chloroacetyltransferase | Chloroacetyl chloride + GSH <-> S-(2-Chloroacetyl)glutathione + H+ + Cl- | cytosol | 2.5.1.18 | abs:AZOBR_p1130155 or sas:SAS0873 | -
1-Nitro-5-Hydroxy-6-Glutathionyl-5,6-Dihydronaphthalene Glutathione-Lyase (Epoxide-Forming) | 1-Nitronaphthalene-5,6-oxide + GSH <-> 1-Nitro-5-hydroxy-6-glutathionyl-5,6-dihydronaphthalene | cytosol | 2.5.1.18 | abs:AZOBR_p1130155 or sas:SAS0873 | -
1-Nitro-7-Hydroxy-8-Glutathionyl-7,8-Dihydronaphthalene Glutathione-Lyase (Epoxide-Forming) | 1-Nitronaphthalene-7,8-oxide + GSH <-> 1-Nitro-7-hydroxy-8-glutathionyl-7,8-dihydronaphthalene | cytosol | 2.5.1.18 | abs:AZOBR_p1130155 or sas:SAS0873 | -
2,3-Dihydro-2-S-Glutathionyl-3-Hydroxy Bromobenzene Glutathione-Lyase (Epoxide-Forming) | Bromobenzene-2,3-oxide + GSH <-> 2,3-Dihydro-2-S-glutathionyl-3-hydroxy bromobenzene | cytosol | 2.5.1.18 | abs:AZOBR_p1130155 or sas:SAS0873 | -
7,8-dihydro-7-hydroxy-8-S-glutathionyl-benzo[a]pyrene hydrolase | Benzo[a]pyrene-cis-7,8-dihydrodiol + GSH <-> 7,8-Dihydro-7-hydroxy-8-S-glutathionyl-benzo[a]pyrene + H2O | cytosol | 2.5.1.18 | abs:AZOBR_p1130155 or sas:SAS0873 | -
(1S)-Hydroxy-(2S)-Glutathionyl-1,2-Dihydronaphthalene Glutathione-Lyase (Epoxide-Forming) | (1S,2R)-Naphthalene epoxide + GSH <-> (1S)-Hydroxy-(2S)-glutathionyl-1,2-dihydronaphthalene | cytosol | 2.5.1.18 | abs:AZOBR_p1130155 or sas:SAS0873 | -
S-(2,2-Dichloro-1-Hydroxy)Ethyl-Glutathione 2,2-Dichloroacetaldehyde-Lyase (Glutathione-Forming) | 2,2-Dichloroacetaldehyde + GSH <-> S-(2,2-Dichloro-1-hydroxy)ethyl glutathione | cytosol | 2.5.1.18 | abs:AZOBR_p1130155 or sas:SAS0873 | -
4,5-Dihydro-4-Hydroxy-5-S-Glutathionyl-Benzo[A]Pyrene Glutathione-Lyase (Epoxide-Forming) | Benzo[a]pyrene-4,5-oxide + GSH <-> 4,5-Dihydro-4-hydroxy-5-S-glutathionyl-benzo[a]pyrene | cytosol | 2.5.1.18 | abs:AZOBR_p1130155 or sas:SAS0873 | -
2-Bromoacetaldehyde:Glutathione S-(Formylmethyl)Transferase | 2-Bromoacetaldehyde + GSH <-> HBr + S-(Formylmethyl)glutathione + H+ | cytosol | 2.5.1.18 | abs:AZOBR_p1130155 or sas:SAS0873 | -
1,2-Dibromoethane:Glutathione Ethylenetransferase | 1,2-Dibromoethane + GSH <-> Glutathione episulfonium ion + H+ + 2 HBr | cytosol | 2.5.1.18 | abs:AZOBR_p1130155 or sas:SAS0873 | -
(1R)-Glutathionyl-(2R)-Hydroxy-1,2-Dihydronaphthalene Glutathione-Lyase (Epoxide-Forming) | GSH + (1S,2R)-Naphthalene epoxide <-> (1R)-Glutathionyl-(2R)-hydroxy-1,2-dihydronaphthalene | cytosol | 2.5.1.18 | abs:AZOBR_p1130155 or sas:SAS0873 | -
3,4-Dihydro-3-Hydroxy-4-S-Glutathionyl Bromobenzene Glutathione-Lyase (Epoxide-Forming) | Bromobenzene-3,4-oxide + GSH <-> 3,4-Dihydro-3-hydroxy-4-S-glutathionyl bromobenzene | cytosol | 2.5.1.18 | abs:AZOBR_p1130155 or sas:SAS0873 | -
1-Nitro-5-Glutathionyl-6-Hydroxy-5,6-Dihydronaphthalene Glutathione-Lyase (Epoxide-Forming) | GSH + 1-Nitronaphthalene-5,6-oxide <-> 1-Nitro-5-glutathionyl-6-hydroxy-5,6-dihydronaphthalene | cytosol | 2.5.1.18 | abs:AZOBR_p1130155 or sas:SAS0873 | -
(1R)-Hydroxy-(2R)-Glutathionyl-1,2-Dihydronaphthalene Glutathione-Lyase (Epoxide-Forming) | (1R,2S)-Naphthalene epoxide + GSH <-> (1R)-Hydroxy-(2R)-glutathionyl-1,2-dihydronaphthalene | cytosol | 2.5.1.18 | abs:AZOBR_p1130155 or sas:SAS0873 | -
1-Nitro-7-Glutathionyl-8-Hydroxy-7,8-Dihydronaphthalene Glutathione-Lyase (Epoxide-Forming) | GSH + 1-Nitronaphthalene-7,8-oxide <-> 1-Nitro-7-glutathionyl-8-hydroxy-7,8-dihydronaphthalene | cytosol | 2.5.1.18 | abs:AZOBR_p1130155 or sas:SAS0873 | -

Subsystem: Metabolism of xenobiotics by cytochrome P450